Biosynthesis of various plant secondary metabolites - Paenibacillus sp. FSL R5-0912
KEGG pathway paeq00999
Organism: Paenibacillus sp. FSL R5-0912 (Prokaryotes > Bacteria > Bacilli > Paenibacillus)
Derived from the reference map by orthology, which does not show that the pathway is active here.
Class: Metabolism > Biosynthesis of other secondary metabolites

Reactions
L-Methionine => S-Adenosyl-L-methionine. Orthophosphate + Diphosphate + S-Adenosyl-L-methionine <=> ATP + L-Methionine + H2O (R00177, EC 2.5.1.6). Catalysed by S-adenosylmethionine synthetase: R50912_31605.
cis-beta-D-Glucosyl-2-hydroxycinnamate => cis-2-Hydroxycinnamate. cis-beta-D-Glucosyl-2-hydroxycinnamate + H2O <=> cis-2-Hydroxycinnamate + D-Glucose (R04998, EC 3.2.1.21). Catalysed by beta-glucosidase: R50912_01145, R50912_08225, R50912_08350, R50912_09175, R50912_24015, R50912_27210, R50912_30010.
3-Dehydroshikimate => 3,5-Dehydroshikimate. 3-Dehydroshikimate + NADP+ <=> 3,5-Dehydroshikimate + NADPH + H+ (R12885, EC 1.1.1.25). Catalysed by shikimate dehydrogenase: R50912_08445.
